Arginine and proline metabolism in Bacteroides nordii
Subsystem of 291645.0 (lanl/friendlyNets), a genome-scale metabolic model of Bacteroides nordii. It holds 14 reactions and 14 genes.
The model file names no subsystems; reactions are grouped by the subsystem or pathway that their identifiers have in BiGG, VMH, KEGG or MetaCyc, so a group may be only a fragment of its pathway.

1. ATP:L-glutamate 5-phosphotransferase, EC 2.7.2.11
   L-Glutamate + ATP → L-Glutamyl 5-phosphate + ADP  (cytosol)
   Genes: WP_195660530.1

2. L-glutamate-5-semialdehyde:NADP+ 5-oxidoreductase (phosphorylating), EC 1.2.1.41
   NADPH + H+ + L-Glutamyl 5-phosphate → L-Glutamate5-semialdehyde + NADP + Phosphate  (cytosol)
   Genes: WP_195660529.1

3. L-glutamate 5-semialdehyde dehydratase (spontaneous)
   L-Glutamate5-semialdehyde → H2O + H+ + 1-Pyrroline-5-carboxylate  (cytosol)

4. L-Proline:NADP+ 5-oxidoreductase, EC 1.5.1.2
   NADP + L-Proline ⇌ 1-Pyrroline-5-carboxylate + NADPH + 2 H+  (cytosol)
   Genes: WP_195660557.1

5. L-Proline:NAD+ 5-oxidoreductase, EC 1.5.1.2
   NAD + L-Proline ⇌ NADH + 2 H+ + 1-Pyrroline-5-carboxylate  (cytosol)
   Genes: WP_195660557.1

6. L-Ornithine:2-oxo-acid aminotransferase, EC 2.6.1.13
   L-Glutamate + L-Glutamate5-semialdehyde → 2-Oxoglutarate + Ornithine  (cytosol)

7. Acetyl-CoA:L-glutamate N-acetyltransferase, EC 2.3.1.1
   Acetyl-CoA + L-Glutamate → N-Acetyl-L-glutamate + CoA + H+  (cytosol)
   Genes: WP_122201543.1 or WP_195661101.1 or WP_234130193.1

8. carbamoyl-phosphate:N2-succinyl-L-ornithine carbamoyltransferase, EC 2.1.3.11
   Carbamoylphosphate + N2-Succinyl-L-ornithine + H+ → N-Succinyl-L-citrulline + Phosphate  (cytosol)
   Genes: K8P02_RS20735

9. L-arginine carboxy-lyase (agmatine-forming), EC 4.1.1.19
   L-Arginine + H+ → Agmatine + CO2  (cytosol)
   Genes: WP_195661436.1 or WP_234130449.1

10. Agmatine iminohydrolase, EC 3.5.3.12
   H2O + Agmatine → NH3 + N-Carbamoylputrescine  (cytosol)
   Genes: K8P02_RS07525

11. N-Carbamoylputrescine amidohydrolase, EC 3.5.1.53
   N-Carbamoylputrescine + H2O + 2 H+ → CO2 + NH3 + Putrescine  (cytosol)
   Genes: K8P02_RS07530

12. carboxyspermidine:NADP+ oxidoreductase, EC 1.5.1.-, 1.5.1.43
   NADPH + H+ + Putrescine + L-Aspartate4-semialdehyde ⇌ H2O + NADP + (2S)-2-amino-5-[(3-aminopropyl)amino]pentanoate  (cytosol)
   Genes: WP_002561981.1

13. carboxyspermidine carboxy-lyase (spermidine-forming), EC 4.1.1.-, 4.1.1.96
   (2S)-2-amino-5-[(3-aminopropyl)amino]pentanoate + H+ → CO2 + Spermidine  (cytosol)
   Genes: WP_122201578.1

14. N-acetyl-L-glutamate-5-semialdehyde:NADP+ 5-oxidoreductase (phosphrylating), EC 1.2.1.38
   n-acetylglutamyl-phosphate + NADPH + H+ → 2-Acetamido-5-oxopentanoate + NADP + Phosphate  (cytosol)
   Genes: WP_195660558.1

Genes: WP_195660530.1, WP_122201543.1, WP_195661101.1, WP_234130193.1, K8P02_RS20735, WP_195661436.1, WP_234130449.1, WP_195660557.1, K8P02_RS07530, WP_195660529.1, WP_195660558.1, K8P02_RS07525, WP_122201578.1, WP_002561981.1